Oscillatoria-nigro-viridis (paromita98/RECONSTRUCTION-OF-GENOME-SCALE-METABOLIC-MODEL): Fe(II) oxidation
Organism: an organism or community that the file does not name
4 reactions and 10 genes.

1. Ferrocytochrome-c:oxygen oxidoreductase (rxn00058_c0), EC 1.9.3.1
   4 H+ + O2 + 4 Cytochrome c2+ => 2 H2O + 4 Cytochrome c3+  (cytosol)
   Genes: (NC_019729_1_1496171_1494540 or NC_019729_1_3083782_3085575) and NC_019729_1_3082705_3083574

2. quinone reductase (rxn05747_c0), EC 1.6.5.2
   H+ + NADH + Menaquinone 7 => NAD + mql7  (cytosol)

3. NADH:ubiquinone oxidoreductase (rxn06108_c0), EC 1.6.5.9
   H+ + NADH + Q => NAD + QH2  (cytosol)
   Genes: NC_019729_1_1164021_1166006 and (NC_019729_1_1166583_1168010 or NC_019729_1_2394053_2395201 or NC_019729_1_2846212_2847381 or NC_019729_1_6178869_6177652) and NC_019729_1_1679127_1680374 and NC_019729_1_1744823_1743912

4. quinone reductase (rxn08976_c0), EC 1.6.5.2
   H+ + NADH + 2-Demethylmenaquinone 8 => NAD + 2-Demethylmenaquinol 8  (cytosol)

Genes: NC_019729_1_1496171_1494540, NC_019729_1_3083782_3085575, NC_019729_1_3082705_3083574, NC_019729_1_1164021_1166006, NC_019729_1_1166583_1168010, NC_019729_1_2394053_2395201, NC_019729_1_2846212_2847381, NC_019729_1_6178869_6177652, NC_019729_1_1679127_1680374, NC_019729_1_1744823_1743912